AGORA2 Escherichia coli KTE179: Heme synthesis
Organism: Escherichia coli KTE179
9 reactions and 11 genes.

- Fe2+ + Protoporphyrin → 2 H+ + Protoheme in the cytosol. Ferrochelatase, Cytosol, encoded by WKW_RS21515. MetaNetX MNXR70157.
- Farnesyl diphosphate + H2O + Protoheme → Heme O + Diphosphate in the cytosol. Heme O synthase (EC 2.5.1.-), encoded by WKW_RS21745. MetaNetX MNXR83103.
- L-Glutamate 1-semialdehyde ⇌ 5-Amino-4-oxopentanoate in the cytosol. glutamate-1-semialdehyde aminotransferase (EC 5.4.3.8), encoded by WKW_RS23205. MetaNetX MNXR2422.
- 2 5-Amino-4-oxopentanoate → 2 H2O + H+ + Porphobilinogen in the cytosol. Porphobilinogen Synthase (EC 4.2.1.24), encoded by WKW_RS22010. Rhea 24067; KEGG R00036; MetaNetX MNXR103095.
- H2O + 4 Porphobilinogen → Hydroxymethylbilane + 4 Ammonium in the cytosol. Hydroxymethylbilane Synthase (EC 2.5.1.61, 4.3.1.8), encoded by WKW_RS04255. Rhea 13188; KEGG R00084; MetaNetX MNXR100658.
- Hydroxymethylbilane → H2O + Uroporphyrinogen III in the cytosol. Uroporphyrinogen-Iii Synthase (EC 4.2.1.75), encoded by (WP_000026059.1 or WKW_RS04260) or (WKW_RS22310 or WP_001275885.1). KEGG R03165; MetaNetX MNXR105139.
- 4 H+ + Uroporphyrinogen III → 4 CO2 + Coproporphyrinogen III in the cytosol. Uroporphyrinogen Decarboxylase (Uroporphyrinogen Iii) (EC 4.1.1.37), encoded by WKW_RS03210. KEGG R03197; MetaNetX MNXR105140.
- Coproporphyrinogen III + 2 H+ + O2 → 2 CO2 + 2 H2O + Protoporphyrinogen IX in the cytosol. Coproporphyrinogen Oxidase (O2 Required) (EC 1.3.3.3), encoded by WKW_RS11535. Rhea 18260; KEGG R03220; MetaNetX MNXR96880.
- UroporphyrinogenI + 4 H+ → 4 CO2 + Coproporphyrinogen I in the cytosol. uroporphyrinogen decarboxylase (uroporphyrinogen I) (EC 4.1.1.37), encoded by WKW_RS03210. MetaNetX MNXR5289.